ModelinRefCondition_sqdg184_6_9_12_15_c (bgoli/cbmpy-dev): Riboflavin metabolism
Organism: an organism or community that the file does not name
3 reactions.
The model file names no subsystems; reactions are grouped by the subsystem or pathway that their identifiers have in BiGG, VMH, KEGG or MetaCyc, so a group may be only a fragment of its pathway.

reaction | equation | compartment | EC | gene rule | PMID
ACP1_FMN: acid phosphatase (FMN) | H2O + FMN → Phosphate + Riboflavin | cytosol | 3.1.3.102, 3.1.3.2 | - | -
GTPCII: GTP cyclohydrolase II | 3 H2O + GTP → 2 H+ + Diphosphate + Formate + 2,5-Diamino-6-hydroxy-4-(5'-phosphoribosylamino)-pyrimidine | cytosol | - | - | -
DHPPDA: diaminohydroxyphosphoribosylaminopyrimidine deaminase | H+ + H2O + 2,5-Diamino-6-hydroxy-4-(5'-phosphoribosylamino)-pyrimidine → Ammonium + 5-Amino-6-(5'-phosphoribosylamino)uracil | cytosol | - | - | -